AGORA2 Sarcina nov ERR2221229: Fatty acid synthesis
Organism: Sarcina nov ERR2221229
97 reactions and 10 genes.

1. 3-oxoacyl-[acyl-carrier-protein] synthase (n-C10:0) (3OAS100), EC 2.3.1.41
   H+ + Malonyl-[acyl-carrier protein] + Octanoyl-ACP (n-C8:0ACP) => 3-Oxodecanoyl-[acyl-carrier protein] + acyl carrier protein + CO2  (cytosol)
   Genes: ERR2221229.contigs.RAST.CDS.2032 and ERR2221229.contigs.RAST.CDS.2035

2. 3-oxoacyl-[acyl-carrier-protein] reductase (n-C10:0) (3OAR100), EC 1.1.1.100
   3-Oxodecanoyl-[acyl-carrier protein] + H+ + NADPH <=> (R)-3-Hydroxydecanoyl-[acyl-carrier protein] + NADP+  (cytosol)
   Genes: ERR2221229.contigs.RAST.CDS.2034 or ERR2221229.contigs.RAST.CDS.2567 or ERR2221229.contigs.RAST.CDS.1765

3. 10-methyl-undecanoyl-ACPmalonyl-[acyl-carrier-protein] C-acyltransferase (decarboxylating) (3OAS10M11), EC 2.3.1.41
   10-methyl-undecanoyl-ACP + H+ + Malonyl-[acyl-carrier protein] => 12-methyl-3-oxo-tridecanoyl-ACP + acyl carrier protein + CO2  (cytosol)
   Genes: ERR2221229.contigs.RAST.CDS.2032 and ERR2221229.contigs.RAST.CDS.2035

4. 12-methyl-3-oxo-tridecanoyl-ACPNADP+ oxidoreductase (3OAR12M13), EC 1.1.1.100
   12-methyl-3-oxo-tridecanoyl-ACP + H+ + NADPH <=> 12-methyl-3-hydroxy-tridecanoyl-ACP + NADP+  (cytosol)
   Genes: ERR2221229.contigs.RAST.CDS.1765 or ERR2221229.contigs.RAST.CDS.2567 or ERR2221229.contigs.RAST.CDS.2034

5. 3-oxoacyl-[acyl-carrier-protein] synthase (n-C12:0) (3OAS120), EC 2.3.1.41
   Decanoyl-ACP (n-C10:0ACP) + H+ + Malonyl-[acyl-carrier protein] => 3-Oxododecanoyl-[acyl-carrier protein] + acyl carrier protein + CO2  (cytosol)
   Genes: ERR2221229.contigs.RAST.CDS.2035 and ERR2221229.contigs.RAST.CDS.2032

6. 3-oxoacyl-[acyl-carrier-protein] reductase (n-C12:0) (3OAR120), EC 1.1.1.100
   3-Oxododecanoyl-[acyl-carrier protein] + H+ + NADPH <=> (R)-3-Hydroxydodecanoyl-[acyl-carrier protein] + NADP+  (cytosol)
   Genes: ERR2221229.contigs.RAST.CDS.1765 or ERR2221229.contigs.RAST.CDS.2034 or ERR2221229.contigs.RAST.CDS.2567

7. 12-methyl-tridecanoyl-ACPmalonyl-[acyl-carrier-protein] C-acyltransferase (decarboxylating) (3OAS12M13), EC 2.3.1.41
   12-methyl-tridecanoyl-ACP + H+ + Malonyl-[acyl-carrier protein] => 14-methyl-3-oxo-pentadecanoyl-ACP + acyl carrier protein + CO2  (cytosol)
   Genes: ERR2221229.contigs.RAST.CDS.2035 and ERR2221229.contigs.RAST.CDS.2032

8. 14-methyl-3-oxo-pentadecanoyl-ACPNADP+ oxidoreductase (3OAR14M15), EC 1.1.1.100
   14-methyl-3-oxo-pentadecanoyl-ACP + H+ + NADPH <=> 14-methyl-3-hydroxy-pentadecanoyl-ACP + NADP+  (cytosol)
   Genes: ERR2221229.contigs.RAST.CDS.1765 or ERR2221229.contigs.RAST.CDS.2034 or ERR2221229.contigs.RAST.CDS.2567

9. 3-oxoacyl-[acyl-carrier-protein] synthase (n-C14:0) (3OAS140), EC 2.3.1.41
   Dodecanoyl-ACP (n-C12:0ACP) + H+ + Malonyl-[acyl-carrier protein] => 3-Oxotetradecanoyl-[acyl-carrier protein] + acyl carrier protein + CO2  (cytosol)
   Genes: ERR2221229.contigs.RAST.CDS.2035 and ERR2221229.contigs.RAST.CDS.2032

10. 3-oxoacyl-[acyl-carrier-protein] reductase (n-C14:0) (3OAR140), EC 1.1.1.100
   3-Oxotetradecanoyl-[acyl-carrier protein] + H+ + NADPH <=> (R)-3-Hydroxytetradecanoyl-[acyl-carrier protein] + NADP+  (cytosol)
   Genes: ERR2221229.contigs.RAST.CDS.1765 or ERR2221229.contigs.RAST.CDS.2567 or ERR2221229.contigs.RAST.CDS.2034

11. 3-oxoacyl-[acyl-carrier-protein] synthase (n-C16:0) (3OAS160), EC 2.3.1.41
   H+ + Malonyl-[acyl-carrier protein] + Myristoyl-ACP (n-C14:0ACP) => 3-Oxohexadecanoyl-[acyl-carrier protein] + acyl carrier protein + CO2  (cytosol)
   Genes: ERR2221229.contigs.RAST.CDS.2032 and ERR2221229.contigs.RAST.CDS.2035

12. 3-oxoacyl-[acyl-carrier-protein] reductase (n-C16:0) (3OAR160), EC 1.1.1.100
   3-Oxohexadecanoyl-[acyl-carrier protein] + H+ + NADPH <=> R-3-hydroxypalmitoyl-[acyl-carrier protein] + NADP+  (cytosol)
   Genes: ERR2221229.contigs.RAST.CDS.1765 or ERR2221229.contigs.RAST.CDS.2567 or ERR2221229.contigs.RAST.CDS.2034

13. 3-oxoacyl-[acyl-carrier-protein] synthase (n-C18:0) (3OAS180), EC 2.3.1.41
   H+ + Malonyl-[acyl-carrier protein] + Palmitoyl-ACP (n-C16:0ACP) => 3-Oxooctadecanoyl-[acyl-carrier protein] + acyl carrier protein + CO2  (cytosol)
   Genes: ERR2221229.contigs.RAST.CDS.2035 and ERR2221229.contigs.RAST.CDS.2032

14. 3-oxoacyl-[acyl-carrier-protein] reductase (n-C18:0) (3OAR180), EC 1.1.1.100
   3-Oxooctadecanoyl-[acyl-carrier protein] + H+ + NADPH <=> (R)-3-Hydroxyoctadecanoyl-[acyl-carrier protein] + NADP+  (cytosol)
   Genes: ERR2221229.contigs.RAST.CDS.2567 or ERR2221229.contigs.RAST.CDS.2034 or ERR2221229.contigs.RAST.CDS.1765

15. 2-methylpropionyl-ACPmalonyl-[acyl-carrier-protein] C-acyltransferase (decarboxylating) (3OAS2M3), EC 2.3.1.41
   2-methylpropionyl-ACP,isobutyryl-ACP + H+ + Malonyl-[acyl-carrier protein] => 4-methyl-3-oxo-pentanoyl-ACP + acyl carrier protein + CO2  (cytosol)
   Genes: ERR2221229.contigs.RAST.CDS.2032 and ERR2221229.contigs.RAST.CDS.2035

16. 4-methyl-3-oxo-pentanoyl-ACPNADP+ oxidoreductase (3OAR4M5), EC 1.1.1.100
   4-methyl-3-oxo-pentanoyl-ACP + H+ + NADPH <=> 4-methyl-3-hydroxy-pentanoyl-ACP + NADP+  (cytosol)
   Genes: ERR2221229.contigs.RAST.CDS.1765 or ERR2221229.contigs.RAST.CDS.2034 or ERR2221229.contigs.RAST.CDS.2567

17. 3-methylbutanoyl-ACPmalonyl-[acyl-carrier-protein] C-acyltransferase (decarboxylating) (3OAS3M4), EC 2.3.1.41
   3-methylbutanoyl-ACP,isovaleryl-ACP + H+ + Malonyl-[acyl-carrier protein] => 5-methyl-3-oxo-hexanoyl-ACP + acyl carrier protein + CO2  (cytosol)
   Genes: ERR2221229.contigs.RAST.CDS.2035 and ERR2221229.contigs.RAST.CDS.2032

18. 5-methyl-3-oxo-hexanoyl-ACPNADP+ oxidoreductase (3OAR5M6), EC 1.1.1.100
   5-methyl-3-oxo-hexanoyl-ACP + H+ + NADPH <=> 5-methyl-3-hydroxy-hexanoyl-ACP + NADP+  (cytosol)
   Genes: ERR2221229.contigs.RAST.CDS.1765 or ERR2221229.contigs.RAST.CDS.2567 or ERR2221229.contigs.RAST.CDS.2034

19. 5-methyl-3-hydroxy-hexanoyl-ACP hydro-lyase (3HAD5M6), EC 4.2.1.59
   5-methyl-3-hydroxy-hexanoyl-ACP => 5-methyl-trans-hex-2-enoyl-ACP + H2O  (cytosol)

20. 5mthex2eACP[c][e]:nad[c]P+ oxidoreductase (A-specific) (EAR5M6), EC 1.3.1.10
   5-methyl-trans-hex-2-enoyl-ACP + H+ + NADPH => 5-methyl-hexanoyl-ACP + NADP+  (cytosol)

21. 5-methyl-hexanoyl-ACPmalonyl-[acyl-carrier-protein] C-acyltransferase (decarboxylating) (3OAS5M6), EC 2.3.1.41
   5-methyl-hexanoyl-ACP + H+ + Malonyl-[acyl-carrier protein] => 7-methyl-3-oxo-octanoyl-ACP + acyl carrier protein + CO2  (cytosol)
   Genes: ERR2221229.contigs.RAST.CDS.2035 and ERR2221229.contigs.RAST.CDS.2032

22. 7-methyl-3-oxo-octanoyl-ACPNADP+ oxidoreductase (3OAR7M8), EC 1.1.1.100
   7-methyl-3-oxo-octanoyl-ACP + H+ + NADPH <=> 7-methyl-3-hydroxy-octanoyl-ACP + NADP+  (cytosol)
   Genes: ERR2221229.contigs.RAST.CDS.2567 or ERR2221229.contigs.RAST.CDS.2034 or ERR2221229.contigs.RAST.CDS.1765

23. 7-methyl-3-hydroxy-octanoyl-ACP hydro-lyase (3HAD7M8), EC 4.2.1.59
   7-methyl-3-hydroxy-octanoyl-ACP => 7-methyl-trans-oct-2-enoyl-ACP + H2O  (cytosol)

24. 7mtoct2eACP[c][e]:nad[c]P+ oxidoreductase (A-specific) (EAR7M8), EC 1.3.1.10
   7-methyl-trans-oct-2-enoyl-ACP + H+ + NADPH => 7-methyl-octanoyl-ACP + NADP+  (cytosol)

25. 7-methyl-octanoyl-ACPmalonyl-[acyl-carrier-protein] C-acyltransferase (decarboxylating) (3OAS7M8), EC 2.3.1.41
   7-methyl-octanoyl-ACP + H+ + Malonyl-[acyl-carrier protein] => 9-methyl-3-oxo-decanoyl-ACP + acyl carrier protein + CO2  (cytosol)
   Genes: ERR2221229.contigs.RAST.CDS.2032 and ERR2221229.contigs.RAST.CDS.2035

26. 9-methyl-3-oxo-decanoyl-ACPNADP+ oxidoreductase (3OAR9M10), EC 1.1.1.100
   9-methyl-3-oxo-decanoyl-ACP + H+ + NADPH <=> 9-methyl-3-hydroxy-decanoyl-ACP + NADP+  (cytosol)
   Genes: ERR2221229.contigs.RAST.CDS.2034 or ERR2221229.contigs.RAST.CDS.2567 or ERR2221229.contigs.RAST.CDS.1765

27. 9-methyl-3-hydroxy-decanoyl-ACP hydro-lyase (3HAD9M10), EC 4.2.1.59
   9-methyl-3-hydroxy-decanoyl-ACP => 9-methyl-trans-dec-2-enoyl-ACP + H2O  (cytosol)

28. 9mtdec2eACP[c][e]:nad[c]P+ oxidoreductase (A-specific (EAR9M10), EC 1.3.1.10
   9-methyl-trans-dec-2-enoyl-ACP + H+ + NADPH => 9-methyl-decanoyl-ACP + NADP+  (cytosol)

29. 9-methyl-decanoyl-ACPmalonyl-[acyl-carrier-protein] C-acyltransferase (decarboxylating) (3OAS9M10), EC 2.3.1.41
   9-methyl-decanoyl-ACP + H+ + Malonyl-[acyl-carrier protein] => 11-methyl-3-oxo-dodecanoyl-ACP + acyl carrier protein + CO2  (cytosol)
   Genes: ERR2221229.contigs.RAST.CDS.2035 and ERR2221229.contigs.RAST.CDS.2032

30. 11-methyl-3-oxo-dodecanoyl-ACPNADP+ oxidoreductase (3OAR11M12), EC 1.1.1.100
   11-methyl-3-oxo-dodecanoyl-ACP + H+ + NADPH <=> 11-methyl-3-hydroxy-dodecanoyl-ACP + NADP+  (cytosol)
   Genes: ERR2221229.contigs.RAST.CDS.1765 or ERR2221229.contigs.RAST.CDS.2567 or ERR2221229.contigs.RAST.CDS.2034

31. 11-methyl-3-hydroxy-dodecanoyl-ACP hydro-lyase (3HAD11M12), EC 4.2.1.59
   11-methyl-3-hydroxy-dodecanoyl-ACP => 11-methyl-trans-dodec-2-enoyl-ACP + H2O  (cytosol)

32. 11mtddec2eACP[c][e]:nad[c]P+ oxidoreductase (A-specific) (EAR11M12), EC 1.3.1.10
   11-methyl-trans-dodec-2-enoyl-ACP + H+ + NADPH => 11-methyl-dodecanoyl-ACP + NADP+  (cytosol)

33. 11-methyl-dodecanoyl-ACPmalonyl-[acyl-carrier-protein] C-acyltransferase (decarboxylating) (3OAS11M12), EC 2.3.1.41
   11-methyl-dodecanoyl-ACP + H+ + Malonyl-[acyl-carrier protein] => 13-methyl-3-oxo-tetra-decanoyl-ACP + acyl carrier protein + CO2  (cytosol)
   Genes: ERR2221229.contigs.RAST.CDS.2035 and ERR2221229.contigs.RAST.CDS.2032

34. 13-methyl-3-oxo-tetra-decanoyl-ACPNADP+ oxidoreductase (3OAR13M14), EC 1.1.1.100
   13-methyl-3-oxo-tetra-decanoyl-ACP + H+ + NADPH <=> 13-methyl-3-hydroxy-tetra-decanoyl-ACP + NADP+  (cytosol)
   Genes: ERR2221229.contigs.RAST.CDS.2034 or ERR2221229.contigs.RAST.CDS.2567 or ERR2221229.contigs.RAST.CDS.1765

35. 13-methyl-3-hydroxy-tetra-decanoyl-ACP hydro-lyase (3HAD13M14), EC 4.2.1.59
   13-methyl-3-hydroxy-tetra-decanoyl-ACP => 13-methyl-trans-tetra-dec-2-enoyl-ACP + H2O  (cytosol)

36. 13mtmrs2eACP[c][e]:nad[c]P+ oxidoreductase (A-specific) (EAR13M14), EC 1.3.1.10
   13-methyl-trans-tetra-dec-2-enoyl-ACP + H+ + NADPH => 13-methyl-tetra-decanoyl-ACP + NADP+  (cytosol)

37. 13-methyl-tetra-decanoyl-ACPmalonyl-[acyl-carrier-protein] C-acyltransferase (decarboxylating) (3OAS13M14), EC 2.3.1.41
   13-methyl-tetra-decanoyl-ACP + H+ + Malonyl-[acyl-carrier protein] => 15-methyl-3-oxo-hexa-decanoyl-ACP + acyl carrier protein + CO2  (cytosol)
   Genes: ERR2221229.contigs.RAST.CDS.2035 and ERR2221229.contigs.RAST.CDS.2032

38. 15-methyl-3-oxo-hexa-decanoyl-ACPNADP+ oxidoreductase (3OAR15M16), EC 1.1.1.100
   15-methyl-3-oxo-hexa-decanoyl-ACP + H+ + NADPH <=> 15-methyl-3-hydroxy-hexa-decanoyl-ACP + NADP+  (cytosol)
   Genes: ERR2221229.contigs.RAST.CDS.1765 or ERR2221229.contigs.RAST.CDS.2567 or ERR2221229.contigs.RAST.CDS.2034

39. 15-methyl-3-hydroxy-hexa-decanoyl-ACP hydro-lyase (3HAD15M16), EC 4.2.1.59
   15-methyl-3-hydroxy-hexa-decanoyl-ACP => 15-methyl-trans-hexa-dec-2-enoyl-ACP + H2O  (cytosol)

40. 15mtpalm2eACP[c][e]:nad[c]P+ oxidoreductase (A-specific) (EAR15M16), EC 1.3.1.10
   15-methyl-trans-hexa-dec-2-enoyl-ACP + H+ + NADPH => 15-methyl-hexa-decanoyl-ACP + NADP+  (cytosol)

41. 4-methyl-3-oxo-hexanoyl-ACPmalonyl-[acyl-carrier-protein] C-acyltransferase (decarboxylating) (3OAS4M3O6), EC 2.3.1.41
   2-methylbutanoyl-ACP,2-methylbutyryl-ACP + H+ + Malonyl-[acyl-carrier protein] => 4-methyl-3-oxo-hexanoyl-ACP + acyl carrier protein + CO2  (cytosol)
   Genes: ERR2221229.contigs.RAST.CDS.2035 and ERR2221229.contigs.RAST.CDS.2032

42. 4-methyl-3-oxo-hexanoyl-ACPNADP+ oxidoreductase (3OAR4M6), EC 1.1.1.100
   4-methyl-3-oxo-hexanoyl-ACP + H+ + NADPH <=> 4-methyl-3-hydroxy-hexanoyl-ACP + NADP+  (cytosol)
   Genes: ERR2221229.contigs.RAST.CDS.1765 or ERR2221229.contigs.RAST.CDS.2034 or ERR2221229.contigs.RAST.CDS.2567

43. 4-methyl-3-hydroxy-hexanoyl-ACP hydro-lyase (3HAD4M6), EC 4.2.1.59
   4-methyl-3-hydroxy-hexanoyl-ACP => 4-methyl-trans-hex-2-enoyl-ACP + H2O  (cytosol)

44. 4mthex2eACP[c][e]:nad[c]P+ oxidoreductase (A-specific) (EAR4M6), EC 1.3.1.10
   4-methyl-trans-hex-2-enoyl-ACP + H+ + NADPH => 4-methyl-hexanoyl-ACP + NADP+  (cytosol)

45. 4-methyl-hexanoyl-ACPmalonyl-[acyl-carrier-protein] C-acyltransferase (decarboxylating) (3OAS4M6), EC 2.3.1.41
   4-methyl-hexanoyl-ACP + H+ + Malonyl-[acyl-carrier protein] => 6-methyl-3-oxo-octanoyl-ACP + acyl carrier protein + CO2  (cytosol)
   Genes: ERR2221229.contigs.RAST.CDS.2035 and ERR2221229.contigs.RAST.CDS.2032

46. 6-methyl-3-oxo-octanoyl-ACPNADP+ oxidoreductase (3OAR6M8), EC 1.1.1.100
   6-methyl-3-oxo-octanoyl-ACP + H+ + NADPH <=> 6-methyl-3-hydroxy-octanoyl-ACP + NADP+  (cytosol)
   Genes: ERR2221229.contigs.RAST.CDS.1765 or ERR2221229.contigs.RAST.CDS.2567 or ERR2221229.contigs.RAST.CDS.2034

47. 6-methyl-3-hydroxy-octanoyl-ACP hydro-lyase (3HAD6M8), EC 4.2.1.59
   6-methyl-3-hydroxy-octanoyl-ACP => 6-methyl-trans-oct-2-enoyl-ACP + H2O  (cytosol)

48. 6mtoct2eACP[c][e]:nad[c]P+ oxidoreductase (A-specific) (EAR6M8), EC 1.3.1.10
   6-methyl-trans-oct-2-enoyl-ACP + H+ + NADPH => 6-methyl-octanoyl-ACP + NADP+  (cytosol)

49. 6-methyl-octanoyl-ACPmalonyl-[acyl-carrier-protein] C-acyltransferase (decarboxylating) (3OAS6M8), EC 2.3.1.41
   6-methyl-octanoyl-ACP + H+ + Malonyl-[acyl-carrier protein] => 8-methyl-3-oxo-decanoyl-ACP + acyl carrier protein + CO2  (cytosol)
   Genes: ERR2221229.contigs.RAST.CDS.2035 and ERR2221229.contigs.RAST.CDS.2032

50. 8-methyl-3-oxo-decanoyl-ACPNADP+ oxidoreductase (3OAR8M10), EC 1.1.1.100
   8-methyl-3-oxo-decanoyl-ACP + H+ + NADPH <=> 8-methyl-3-hydroxy-decanoyl-ACP + NADP+  (cytosol)
   Genes: ERR2221229.contigs.RAST.CDS.1765 or ERR2221229.contigs.RAST.CDS.2034 or ERR2221229.contigs.RAST.CDS.2567

51. 8-methyl-3-hydroxy-decanoyl-ACP hydro-lyase (3HAD8M10), EC 4.2.1.59
   8-methyl-3-hydroxy-decanoyl-ACP => 8-methyl-trans-dec-2-enoyl-ACP + H2O  (cytosol)

52. 8mtdec2eACP[c][e]:nad[c]P+ oxidoreductase (A-specific) (EAR8M10), EC 1.3.1.10
   8-methyl-trans-dec-2-enoyl-ACP + H+ + NADPH => 8-methyl-decanoyl-ACP + NADP+  (cytosol)

53. 8-methyl-decanoyl-ACPmalonyl-[acyl-carrier-protein] C-acyltransferase (decarboxylating) (3OAS8M10), EC 2.3.1.41
   8-methyl-decanoyl-ACP + H+ + Malonyl-[acyl-carrier protein] => 10-methyl-3-oxo-dodecanoyl-ACP + acyl carrier protein + CO2  (cytosol)
   Genes: ERR2221229.contigs.RAST.CDS.2035 and ERR2221229.contigs.RAST.CDS.2032

54. 10-methyl-3-oxo-dodecanoyl-ACPNADP+ oxidoreductase (3OAR10M12), EC 1.1.1.100
   10-methyl-3-oxo-dodecanoyl-ACP + H+ + NADPH <=> 10-methyl-3-hydroxy-dodecanoyl-ACP + NADP+  (cytosol)
   Genes: ERR2221229.contigs.RAST.CDS.1765 or ERR2221229.contigs.RAST.CDS.2567 or ERR2221229.contigs.RAST.CDS.2034

55. 10-methyl-3-hydroxy-dodecanoyl-ACP hydro-lyase (3HAD10M12), EC 4.2.1.59
   10-methyl-3-hydroxy-dodecanoyl-ACP => 10-methyl-trans-dodec-2-enoyl-ACP + H2O  (cytosol)

56. 10mtddec2eACP[c][e]:nad[c]P+ oxidoreductase (A-specific) (EAR10M12), EC 1.3.1.10
   10-methyl-trans-dodec-2-enoyl-ACP + H+ + NADPH => 10-methyl-dodecanoyl-ACP + NADP+  (cytosol)

57. 10-methyl-dodecanoyl-ACPmalonyl-[acyl-carrier-protein] C-acyltransferase (decarboxylating) (3OAS10M12), EC 2.3.1.41
   10-methyl-dodecanoyl-ACP + H+ + Malonyl-[acyl-carrier protein] => 12-methyl-3-oxo-tetra-decanoyl-ACP + acyl carrier protein + CO2  (cytosol)
   Genes: ERR2221229.contigs.RAST.CDS.2035 and ERR2221229.contigs.RAST.CDS.2032

58. 12-methyl-3-oxo-tetra-decanoyl-ACPNADP+ oxidoreductase (3OAR12M14), EC 1.1.1.100
   12-methyl-3-oxo-tetra-decanoyl-ACP + H+ + NADPH <=> 12-methyl-3-hydroxy-tetra-decanoyl-ACP + NADP+  (cytosol)
   Genes: ERR2221229.contigs.RAST.CDS.1765 or ERR2221229.contigs.RAST.CDS.2567 or ERR2221229.contigs.RAST.CDS.2034

59. 12-methyl-3-hydroxy-tetra-decanoyl-ACP hydro-lyase (3HAD12M14), EC 4.2.1.59
   12-methyl-3-hydroxy-tetra-decanoyl-ACP => 12-methyl-trans-tetra-dec-2-enoyl-ACP + H2O  (cytosol)

60. 12mtmrs2eACP[c][e]:nad[c]P+ oxidoreductase (A-specific) (EAR12M14), EC 1.3.1.10
   12-methyl-trans-tetra-dec-2-enoyl-ACP + H+ + NADPH => 12-methyl-tetra-decanoyl-ACP + NADP+  (cytosol)

61. 12-methyl-tetra-decanoyl-ACPmalonyl-[acyl-carrier-protein] C-acyltransferase (decarboxylating) (3OAS12M14), EC 2.3.1.41
   12-methyl-tetra-decanoyl-ACP + H+ + Malonyl-[acyl-carrier protein] => 14-methyl-3-oxo-hexa-decanoyl-ACP + acyl carrier protein + CO2  (cytosol)
   Genes: ERR2221229.contigs.RAST.CDS.2032 and ERR2221229.contigs.RAST.CDS.2035

62. 14-methyl-3-oxo-hexa-decanoyl-ACPNADP+ oxidoreductase (3OAR14M16), EC 1.1.1.100
   14-methyl-3-oxo-hexa-decanoyl-ACP + H+ + NADPH <=> 14-methyl-3-hydroxy-hexa-decanoyl-ACP + NADP+  (cytosol)
   Genes: ERR2221229.contigs.RAST.CDS.2034 or ERR2221229.contigs.RAST.CDS.2567 or ERR2221229.contigs.RAST.CDS.1765

63. 14-methyl-3-hydroxy-hexa-decanoyl-ACP hydro-lyase (3HAD14M16), EC 4.2.1.59
   14-methyl-3-hydroxy-hexa-decanoyl-ACP => 14-methyl-trans-hexa-dec-2-enoyl-ACP + H2O  (cytosol)

64. 14mtpalm2eACP[c][e]:nad[c]P+ oxidoreductase (A-specific) (EAR14M16), EC 1.3.1.10
   14-methyl-trans-hexa-dec-2-enoyl-ACP + H+ + NADPH => 14-methyl-hexa-decanoyl-ACP + NADP+  (cytosol)

65. 4-methyl-pentanoyl-ACPmalonyl-[acyl-carrier-protein] C-acyltransferase (decarboxylating) (3OAS4M5), EC 2.3.1.41
   4-methyl-pentanoyl-ACP + H+ + Malonyl-[acyl-carrier protein] => 6-methyl-3-oxo-heptanoyl-ACP + acyl carrier protein + CO2  (cytosol)
   Genes: ERR2221229.contigs.RAST.CDS.2035 and ERR2221229.contigs.RAST.CDS.2032

66. 6-methyl-3-oxo-heptanoyl-ACPNADP+ oxidoreductase (3OAR6M7), EC 1.1.1.100
   6-methyl-3-oxo-heptanoyl-ACP + H+ + NADPH <=> 6-methyl-3-hydroxy-heptanoyl-ACP + NADP+  (cytosol)
   Genes: ERR2221229.contigs.RAST.CDS.1765 or ERR2221229.contigs.RAST.CDS.2034 or ERR2221229.contigs.RAST.CDS.2567

67. 3-oxoacyl-[acyl-carrier-protein] synthase (n-C6:0) (3OAS60), EC 2.3.1.41
   Butyryl-ACP (n-C4:0ACP) + H+ + Malonyl-[acyl-carrier protein] => 3-Oxohexanoyl-[acyl-carrier protein] + acyl carrier protein + CO2  (cytosol)
   Genes: ERR2221229.contigs.RAST.CDS.2032 and ERR2221229.contigs.RAST.CDS.2035

68. 3-oxoacyl-[acyl-carrier-protein] reductase (n-C6:0) (3OAR60), EC 1.1.1.100
   3-Oxohexanoyl-[acyl-carrier protein] + H+ + NADPH <=> (R)-3-Hydroxyhexanoyl-[acyl-carrier protein] + NADP+  (cytosol)
   Genes: ERR2221229.contigs.RAST.CDS.2034 or ERR2221229.contigs.RAST.CDS.2567 or ERR2221229.contigs.RAST.CDS.1765

69. 6-methyl-heptanoyl-ACPmalonyl-[acyl-carrier-protein] C-acyltransferase (decarboxylating) (3OAS6M7), EC 2.3.1.41
   6-methyl-heptanoyl-ACP + H+ + Malonyl-[acyl-carrier protein] => 8-methyl-3-oxo-nonanoyl-ACP + acyl carrier protein + CO2  (cytosol)
   Genes: ERR2221229.contigs.RAST.CDS.2032 and ERR2221229.contigs.RAST.CDS.2035

70. 8-methyl-3-oxo-nonanoyl-ACPNADP+ oxidoreductase (3OAR8M9), EC 1.1.1.100
   8-methyl-3-oxo-nonanoyl-ACP + H+ + NADPH <=> 8-methyl-3-hydroxy-nonanoyl-ACP + NADP+  (cytosol)
   Genes: ERR2221229.contigs.RAST.CDS.2034 or ERR2221229.contigs.RAST.CDS.2567 or ERR2221229.contigs.RAST.CDS.1765

71. 3-oxoacyl-[acyl-carrier-protein] synthase (n-C8:0) (3OAS80), EC 2.3.1.41
   H+ + Hexanoyl-ACP (n-C6:0ACP) + Malonyl-[acyl-carrier protein] => 3-Oxooctanoyl-[acyl-carrier protein] + acyl carrier protein + CO2  (cytosol)
   Genes: ERR2221229.contigs.RAST.CDS.2032 and ERR2221229.contigs.RAST.CDS.2035

72. 3-oxoacyl-[acyl-carrier-protein] reductase (n-C8:0) (3OAR80), EC 1.1.1.100
   3-Oxooctanoyl-[acyl-carrier protein] + H+ + NADPH <=> (R)-3-Hydroxyoctanoyl-[acyl-carrier protein] + NADP+  (cytosol)
   Genes: ERR2221229.contigs.RAST.CDS.2567 or ERR2221229.contigs.RAST.CDS.2034 or ERR2221229.contigs.RAST.CDS.1765

73. 8-methyl-nonanoyl-ACPmalonyl-[acyl-carrier-protein] C-acyltransferase (decarboxylating) (3OAS8M9), EC 2.3.1.41
   8-methyl-nonanoyl-ACP + H+ + Malonyl-[acyl-carrier protein] => 10-methyl-3-oxo-undecanoyl-ACP + acyl carrier protein + CO2  (cytosol)
   Genes: ERR2221229.contigs.RAST.CDS.2032 and ERR2221229.contigs.RAST.CDS.2035

74. 10-methyl-3-oxo-undecanoyl-ACPNADP+ oxidoreductase (3OAR10M11), EC 1.1.1.100
   10-methyl-3-oxo-undecanoyl-ACP + H+ + NADPH <=> 10-methyl-3-hydroxy-undecanoyl-ACP + NADP+  (cytosol)
   Genes: ERR2221229.contigs.RAST.CDS.2567 or ERR2221229.contigs.RAST.CDS.2034 or ERR2221229.contigs.RAST.CDS.1765

75. 3-hydroxyacyl-CoA ((R)-3-hydroxybutanoyl-CoA) (ECOAH1R), EC 4.2.1.55
   (R)-3-hydroxybutanoyl-CoA(4-) <=> crotonoyl-CoA(4-) + H2O  (cytosol)
   Genes: ERR2221229.contigs.RAST.CDS.1317 or ERR2221229.contigs.RAST.CDS.671

76. Fatty-Acid- Coenzyme A Ligase (Tetradecanoate) (FACOAL140i), EC 6.2.1.3
   ATP + CoA + tetradecanoate (n-C14:0) => AMP + Diphosphate + Tetradecanoyl-CoA (n-C14:0CoA)  (cytosol)
   Genes: ERR2221229.contigs.RAST.CDS.337 or ERR2221229.contigs.RAST.CDS.333

77. C160 Fatty Acid Activation (FACOAL160i), EC 6.2.1.3
   ATP + CoA + Hexadecanoate (n-C16:0) => AMP + Palmitoyl-CoA (n-C16:0CoA) + Diphosphate  (cytosol)
   Genes: ERR2221229.contigs.RAST.CDS.333 or ERR2221229.contigs.RAST.CDS.337

78. Fatty-Acid- Coenzyme A Ligase (Hexadecenoate) (FACOAL161)
   ATP + CoA + Hexadecenoate (n-C16:1) <=> AMP + Hexadecenoyl-CoA (n-C16:1CoA) + Diphosphate  (cytosol)
   Genes: ERR2221229.contigs.RAST.CDS.333 or ERR2221229.contigs.RAST.CDS.337

79. C180 Fatty Acid Activation (FACOAL180i), EC 6.2.1.3
   ATP + CoA + octadecanoate (n-C18:0) => AMP + Diphosphate + Stearoyl-CoA (n-C18:0CoA)  (cytosol)
   Genes: ERR2221229.contigs.RAST.CDS.333 or ERR2221229.contigs.RAST.CDS.337

80. C181 Fatty Acid Activation (FACOAL181i), EC 6.2.1.3
   ATP + CoA + octadecenoate (n-C18:1) => AMP + Octadecenoyl-CoA (n-C18:1CoA) + Diphosphate  (cytosol)
   Genes: ERR2221229.contigs.RAST.CDS.333 or ERR2221229.contigs.RAST.CDS.337

81. fatty-acid--CoA ligase (ANTEISO15) (FACOALAI15), EC 6.2.1.3
   ATP + CoA + Fatty acid (Anteiso-C15:0) <=> fa4coa,Anteiso-C15:0 CoA Anteisopentadecanoyl-CoA + AMP + Diphosphate  (cytosol)
   Genes: ERR2221229.contigs.RAST.CDS.333 or ERR2221229.contigs.RAST.CDS.337

82. fatty-acid--CoA ligase (ANTEISO17) (FACOALAI17), EC 6.2.1.3
   ATP + CoA + Fatty acid (Anteiso-C17:0) <=> fa12coa,Anteiso-C17:0 CoA Anteisoheptadecanoyl-CoA + AMP + Diphosphate  (cytosol)
   Genes: ERR2221229.contigs.RAST.CDS.337 or ERR2221229.contigs.RAST.CDS.333

83. fatty-acid--CoA ligase (ISO14) (FACOALI14), EC 6.2.1.3
   ATP + CoA + Fatty acid (Iso-C14:0) <=> AMP + fa1coa,Iso-C14:0 CoA Isotetradecanoyl-CoA + Diphosphate  (cytosol)
   Genes: ERR2221229.contigs.RAST.CDS.333 or ERR2221229.contigs.RAST.CDS.337

84. fatty-acid--CoA ligase (ISO15) (FACOALI15), EC 6.2.1.3
   ATP + CoA + Fatty acid (Iso-C15:0) <=> AMP + fa3coa,Iso-C15:0 CoA Isopentadecanoyl-CoA + Diphosphate  (cytosol)
   Genes: ERR2221229.contigs.RAST.CDS.333 or ERR2221229.contigs.RAST.CDS.337

85. fatty-acid--CoA ligase (ISO16) (FACOALI16), EC 6.2.1.3
   ATP + CoA + Fatty acid (iso-C16:0) <=> AMP + fa6coa,Iso-C16:0 CoA Isohexadecanoyl-CoA + Diphosphate  (cytosol)
   Genes: ERR2221229.contigs.RAST.CDS.337 or ERR2221229.contigs.RAST.CDS.333

86. fatty-acid--CoA ligase (ISO17) (FACOALI17), EC 6.2.1.3
   ATP + CoA + Fatty acid (Iso-C17:0) <=> AMP + fa11coa, Iso-C17:0 CoA Isoheptadecanoyl-CoA + Diphosphate  (cytosol)
   Genes: ERR2221229.contigs.RAST.CDS.337 or ERR2221229.contigs.RAST.CDS.333

87. 3-hydroxyacyl-CoA dehydrogenase (acetoacetyl-CoA) (HACD1), EC 1.1.1.35
   Acetoacetyl-CoA + H+ + NADH <=> (S)-3-hydroxybutanoyl-CoA(4-) + NAD+  (cytosol)
   Genes: ERR2221229.contigs.RAST.CDS.1313 and unknown gene

88. 3-hydroxyacyl-CoA dehydrogenase (3-oxohexanoyl-CoA) (HACD2), EC 1.1.1.35
   3-Oxohexanoyl-CoA + H+ + NADH <=> (S)-3-Hydroxyhexanoyl-CoA + NAD+  (cytosol)
   Genes: unknown gene and ERR2221229.contigs.RAST.CDS.1313

89. 3-hydroxyacyl-CoA dehydrogenase (3-oxooctanoyl-CoA) (HACD3), EC 1.1.1.35
   3-Oxooctanoyl-CoA + H+ + NADH <=> (S)-3-Hydroxyoctanoyl-CoA + NAD+  (cytosol)
   Genes: unknown gene and ERR2221229.contigs.RAST.CDS.1313

90. 3-hydroxyacyl-CoA dehydrogenase (3-oxodecanoyl-CoA) (HACD4), EC 1.1.1.35
   3-Oxodecanoyl-CoA + H+ + NADH <=> (S)-3-Hydroxydecanoyl-CoA + NAD+  (cytosol)
   Genes: ERR2221229.contigs.RAST.CDS.1313 and unknown gene

91. 3-hydroxyacyl-CoA dehydrogenase (3-oxododecanoyl-CoA) (HACD5), EC 1.1.1.35
   3-Oxododecanoyl-CoA + H+ + NADH <=> (S)-3-Hydroxydodecanoyl-CoA + NAD+  (cytosol)
   Genes: ERR2221229.contigs.RAST.CDS.1313 and unknown gene

92. 3-hydroxyacyl-CoA dehydrogenase (3-oxotetradecanoyl-CoA) (HACD6), EC 1.1.1.35
   3-Oxotetradecanoyl-CoA + H+ + NADH <=> (S)-3-Hydroxytetradecanoyl-CoA + NAD+  (cytosol)
   Genes: unknown gene and ERR2221229.contigs.RAST.CDS.1313

93. 3-hydroxyacyl-CoA dehydrogenase (3-oxohexadecanoyl-CoA) (HACD7), EC 1.1.1.35
   3-oxopalmitoyl-CoA(4-) + H+ + NADH <=> (S)-3-Hydroxyhexadecanoyl-CoA + NAD+  (cytosol)
   Genes: unknown gene and ERR2221229.contigs.RAST.CDS.1313

94. 3-hydroxyacyl-CoA dehydrogenase (2-Methylacetoacetyl-CoA) (HACD9), EC 1.1.1.35
   (2S,3S)-3-hydroxy-2-methylbutanoyl-CoA(4-) + NAD+ <=> 2-methylacetoacetyl-CoA(4-) + H+ + NADH  (cytosol)
   Genes: unknown gene and ERR2221229.contigs.RAST.CDS.1313

95. 3-hydroxyadipyl-CoA dehydrogenase (NADH) (HADPCOADH3), EC 1.1.1.35
   (3S)-3-Hydroxyadipyl-CoA + NAD+ => H+ + NADH + 3-Oxoadipyl-CoA  (cytosol)
   Genes: unknown gene and ERR2221229.contigs.RAST.CDS.1313

96. beta-ketoacyl-ACP synthase (KAS14), EC 2.3.1.41
   Acetyl-ACP + H+ + Malonyl-[acyl-carrier protein] => acyl carrier protein + Acetoacetyl-ACP + CO2  (cytosol)
   Genes: ERR2221229.contigs.RAST.CDS.2035 and ERR2221229.contigs.RAST.CDS.2032

97. 3-oxoacyl-[acyl-carrier-protein] reductase (n-C4:0) (3OAR40), EC 1.1.1.100
   Acetoacetyl-ACP + H+ + NADPH <=> (3R)-3-Hydroxyacyl-[acyl-carrier protein] + NADP+  (cytosol)
   Genes: ERR2221229.contigs.RAST.CDS.1765 or ERR2221229.contigs.RAST.CDS.2034 or ERR2221229.contigs.RAST.CDS.2567